Cofactor and Prosthetic Group Biosynthesis in Borreliella burgdorferi B31
Subsystem of No description (dengxiao01/model_contorl), a genome-scale metabolic model of Borreliella burgdorferi B31. It holds 6 reactions and 5 genes.
The model file names no subsystems; reactions are grouped by the subsystem or pathway that their identifiers have in BiGG, VMH, KEGG or MetaCyc, so a group may be only a fragment of its pathway.

reaction | equation | compartment | EC | gene rule | PMID
mnxr101882 | H(+) + ADP + NADP(+) ⇌ ATP + NAD(+) | generic compartment 1 | 2.7.1.23 | nadK;BB_0311 | -
mnxr103098 | CO2 + (R)-4'-phosphopantetheine ⇌ H(+) + N-[(R)-4-phosphopantothenoyl]-L-cysteine | generic compartment 1 | 4.1.1.36 | coaBC;dfp;BB_0812 | -
mnxr188696 | CMP + diphosphate + H(+) + N-[(R)-4-phosphopantothenoyl]-L-cysteine ⇌ CTP + (R)-4'-phosphopantothenate + L-cysteine | generic compartment 1 | 6.3.2.5 | coaBC;dfp;BB_0812 | -
mnxr103050 | H(+) + ADP + (R)-4'-phosphopantothenate ⇌ ATP + (R)-pantothenate | generic compartment 1 | 2.7.1.33 | coaX;BB_0527 | -
mnxr188692 | GDP + diphosphate + H(+) ⇌ guanosine 3',5'-bis(diphosphate) + H2O | generic compartment 1 | 3.1.7.2 | spoT;BB_0198 | -
mnxr190944 | 3'-dephospho-CoA + ATP ⇌ H(+) + ADP + CoA | generic compartment 1 | 2.7.1.24 | coaE;BB_0547 | -

Genes: nadK;BB_0311, coaX;BB_0527, coaBC;dfp;BB_0812, spoT;BB_0198, coaE;BB_0547